One subsystem of blankName (saracardoso/Metabolic_Models), a genome-scale metabolic model of Homo sapiens: 52 reactions and 48 genes.

1. MAR03747, EC 2.6.1.42
   AKG + valine => 3-methyl-2-oxobutyrate + glutamate  (cytosol)
   Genes: BCAT1 Closed in the default model.

2. Formation of 2-Hydroxy-Isovalerate, EC 1.1.1.27
   3-methyl-2-oxobutyrate + H+ + NADH <=> NAD+ + 2-Hydroxy-Isovalerate  (cytosol)
   Genes: (LDHB and LDHA) or LDHB or LDHA or UEVLD or LDHC or LDHAL6A or LDHAL6B
   Evidence: PMID 1429566

3. MAR03777, EC 2.6.1.42
   AKG + isoleucine => 2-oxo-3-methylvalerate + glutamate  (cytosol)
   Genes: BCAT1

4. Formation of 2-Hydroxy-3-Methyl-Valerate, EC 1.1.1.27
   2-oxo-3-methylvalerate + H+ + NADH => NAD+ + 2-Hydroxy-3-Methyl-Valerate  (cytosol)
   Genes: (LDHB and LDHA) or LDHB or LDHA or UEVLD or LDHC or LDHAL6A or LDHAL6B
   Evidence: PMID 1429566 Closed in the default model.

5. MAR04797, EC 1.2.1.3
   2-methyl-3-oxopropanoate + H2O + NAD+ => 2 H+ + methylmalonate + NADH  (cytosol)
   Genes: ALDH3A2 or ALDH2 or ALDH1B1 or ALDH9A1 or ALDH7A1
   Evidence: PMID 10947204, 10989432, 1527093, 16683190, 8120000, 8155713, 8634152, 9787093 Closed in the default model.

6. MAR06923, EC 2.6.1.42, 2.6.1.6
   AKG + leucine => 4-methyl-2-oxopentanoate + glutamate  (cytosol)
   Genes: BCAT1

7. MAR06924, EC 1.13.11.-
   4-methyl-2-oxopentanoate + O2 => beta-hydroxy-beta-methylbutyrate + CO2  (cytosol)
   Genes: ALOXE3 or ALOX12B or IDO2
   Evidence: PMID 11027593, 11027593, 11027593, 11027593

8. MAR03769, EC 1.3.8.4
   3-methylcrotonyl-CoA + ubiquinol <=> isovaleryl-CoA + ubiquinone  (mitochondria)
   Genes: IVD
   Evidence: PMID 3597357, 9214289

9. MAR03773, EC 6.4.1.4
   3-methylcrotonyl-CoA + ATP + HCO3- => 3-methylglutaconyl-CoA + ADP + H+ + Pi  (mitochondria)
   Genes: MCCC1 and MCCC2
   Evidence: PMID 11401427

10. MAR03775, EC 4.2.1.18
   3-methylglutaconyl-CoA + H2O <=> HMG-CoA  (mitochondria)
   Genes: AUH
   Evidence: PMID 3071703

11. Formation of 3-Methyl-Glutaconate
   3-methylglutaconyl-CoA + H2O => CoA + H+ + 3-Methyl-Glutaconate  (mitochondria)
   Evidence: PMID 7603789 Closed in the default model.

12. MAR03790, EC 1.2.3.1
   2-methyl-3-oxopropanoate + H2O + O2 => H+ + H2O2 + methylmalonate  (cytosol)
   Genes: AOX1
   Evidence: PMID 11569919, 16143537 Closed in the default model.

13. Glycine N-Acyltransferase, Phenylacetate, EC 2.3.1.13
   glycine + phenylacetyl-CoA => CoA + H+ + Phenylacetylglycine_phacgly  (cytosol) Closed in the default model.

14. Formation of 3-Hydroxy-3-Methyl-Glutarate
   H2O + HMG-CoA => CoA + H+ + 3-Hydroxy-3-Methyl-Glutarate  (cytosol)
   Evidence: PMID 11755680, 20470824

15. Formation of 3-Methyl-Glutarate
   H+ + NADPH + 3-Methyl-Glutaconate => NADP+ + 3-Methyl-Glutarate  (cytosol)
   Evidence: PMID 20882351, 21050883 Closed in the default model.

16. Formation of 3-Hydroxy-Isovalerate
   H2O + 3-Hydroxyisovaleryl Coenzyme A => CoA + H+ + 3-Hydroxyisovaleric Acid  (mitochondria)
   Evidence: PMID 4684367, 7116632 Closed in the default model.

17. MAR03206, EC 2.3.1.16
   2-methylacetoacetyl-CoA + CoA => acetyl-CoA + propanoyl-CoA  (mitochondria)
   Genes: HADHA and HADHB and ACAA2
   Evidence: PMID 10064897, 1121274, 15043762, 2575092, 6378901, 7958339

18. Acetylation of Isoleucine
   acetyl-CoA + isoleucine => CoA + H+ + Acetyl Isoleucine (Chemspider Id: 9964364)  (mitochondria)
   Evidence: PMID 24816252 Closed in the default model.

19. Acetylation of Leucine
   acetyl-CoA + leucine => CoA + H+ + N-Acetylleucine  (mitochondria)
   Evidence: PMID 24816252 Closed in the default model.

20. MAR03208, EC 6.4.1.3
   ATP + HCO3- + propanoyl-CoA => ADP + H+ + methylmalonyl-CoA + Pi  (mitochondria)
   Genes: PCCB and PCCA
   Evidence: PMID 2740237, 6765947

21. MAR03213, EC 5.1.99.1
   methylmalonyl-CoA => (R)-methylmalonyl-CoA  (mitochondria)
   Genes: MCEE
   Evidence: PMID 11481338, 2862845, 3071715, 13934211, 11481338

22. MAR03215, EC 5.4.99.2
   (R)-methylmalonyl-CoA => succinyl-CoA  (mitochondria)
   Genes: MMUT
   Evidence: PMID 2453061, 6124211, 9285782

23. MAR08787, EC 4.1.1.9
   H+ + methylmalonyl-CoA => CO2 + propanoyl-CoA  (mitochondria)
   Genes: MLYCD

24. MAR03211, EC 1.3.8.7
   propanoyl-CoA + ubiquinone => acrylyl-CoA + ubiquinol  (mitochondria)
   Genes: ACADM
   Evidence: PMID 10502673, 3597357, 4062874

25. MAR03796, EC 6.2.1.1, 6.2.1.17
   AMP + H+ + propanoyl-CoA => CoA + propinol adenylate  (mitochondria)
   Genes: ACSS3 or ACSS2 or ACSS1
   Evidence: PMID 10843999, 1924964, 2009071, 2884217, 7341659 Closed in the default model.

26. (S)-Methylmalonyl Coenzyme A Hydrolase, EC 3.1.2.17
   H2O + methylmalonyl-CoA => CoA + H+ + methylmalonate  (mitochondria)
   Evidence: PMID 3071714, 6885824 Closed in the default model.

27. MAR03763, EC 3.1.2.17, 1.2.1.18
   CoA + H+ + methylmalonate => (R)-methylmalonyl-CoA + H2O  (mitochondria)
   Genes: ALDH6A1
   Evidence: PMID 3071714, 6885824

28. MAR03744, EC 2.6.1.42
   AKG + valine => 3-methyl-2-oxobutyrate + glutamate  (mitochondria)
   Genes: BCAT2
   Evidence: PMID 12234469, 12504794, 8938168, 9681479, 974100

29. MAR03748, EC 1.2.1.25
   3-methyl-2-oxobutyrate + CoA + NAD+ => CO2 + isobutyryl-CoA + NADH  (mitochondria)
   Genes: BCKDHB and TMEM91 and BCKDHA

30. MAR06417, EC 2.3.1.168
   CoA + S-(2-methylpropanoyl)-dihydrolipoamide <=> dihydrolipoamide + isobutyryl-CoA  (mitochondria)
   Genes: DBT
   Evidence: PMID 9665099, 2699399, 9665099, 2699399

31. MAR03751, EC 1.3.8.1, 1.3.99.12
   isobutyryl-CoA + ubiquinone => methacrylyl-CoA + ubiquinol  (mitochondria)
   Genes: ACADS or ACADSB
   Evidence: PMID 12855692, 6401712, 6874697, 3597357

32. MAR03753, EC 4.2.1.17
   H2O + methacrylyl-CoA => 3-hydroxyisobutyryl-CoA  (mitochondria)
   Genes: HADHA and EHHADH and ECHS1
   Evidence: PMID 10671535, 12467702

33. MAR03755, EC 3.1.2.4
   3-hydroxyisobutyryl-CoA + H2O => 3-hydroxyisobutyrate + CoA + H+  (mitochondria)
   Genes: HIBCH
   Evidence: PMID 11580916, 8188708

34. MAR03757, EC 1.1.1.31, 1.1.1.35
   3-hydroxyisobutyrate + NAD+ => 2-methyl-3-oxopropanoate + H+ + NADH  (mitochondria)
   Genes: HSD17B10 or HIBADH or HADH
   Evidence: PMID 10329704, 10989433, 16466957, 16794601, 6773478, 8313870, 8687463

35. MAR03761, EC 1.2.1.18
   2-methyl-3-oxopropanoate + CoA + NAD+ => (R)-methylmalonyl-CoA + H+ + NADH  (mitochondria)
   Genes: ALDH6A1
   Evidence: PMID 10989432, 2768248

36. MAR03795, EC 1.2.1.27
   2-methyl-3-oxopropanoate + CoA + NAD+ => CO2 + NADH + propanoyl-CoA  (mitochondria)
   Genes: ALDH6A1
   Evidence: PMID 10989432, 1527093, 2768248, 8120000

37. MAR08088, EC 2.6.1.22
   2-methyl-3-oxopropanoate + glutamate <=> AKG + L-3-amino-isobutanoate  (mitochondria)
   Genes: ABAT

38. MAR03778, EC 2.6.1.42
   AKG + isoleucine => 2-oxo-3-methylvalerate + glutamate  (mitochondria)
   Genes: BCAT2
   Evidence: PMID 12234469, 12504794, 8938168, 9681479, 974100

39. MAR06419, EC 1.2.4.4
   2-oxo-3-methylvalerate + H+ + lipoamide => CO2 + S-(2-methylbutanoyl)-dihydrolipoamide  (mitochondria)
   Genes: BCKDHB and TMEM91 and BCKDHA
   Evidence: PMID 11839747, 12387880, 15576032

40. MAR06420, EC 2.3.1.168
   CoA + S-(2-methylbutanoyl)-dihydrolipoamide => 2-methylbutyryl-CoA + dihydrolipoamide  (mitochondria)
   Genes: DBT
   Evidence: PMID 1943690

41. MAR03783, EC 1.3.8.1, 1.3.99.12
   2-methylbutyryl-CoA + ubiquinone <=> tiglyl-CoA + ubiquinol  (mitochondria)
   Genes: ACADS or ACADSB
   Evidence: PMID 6401712

42. MAR03785, EC 4.2.1.17
   H2O + tiglyl-CoA => (S)-3-hydroxy-2-methylbutyryl-CoA  (mitochondria)
   Genes: HADHA and EHHADH and ECHS1
   Evidence: PMID 10671535, 12467702

43. MAR03823, EC 1.1.1.178, 1.1.1.35
   (S)-3-hydroxy-2-methylbutyryl-CoA + NAD+ <=> 2-methylacetoacetyl-CoA + H+ + NADH  (mitochondria)
   Genes: HSD17B10 or HADH
   Evidence: PMID 10329704, 7639524, 8687463

44. Formation of 2-Methyl-3-Hydroxy-Butyrate
   (S)-3-hydroxy-2-methylbutyryl-CoA + H2O => CoA + H+ + 2-Methyl-3-Hydroxy-Butyrate  (mitochondria)
   Evidence: PMID 10755375, 1861461, 8487503 Closed in the default model.

45. MAR03780, EC 1.2.1.25
   2-oxo-3-methylvalerate + CoA + NAD+ => 2-methylbutyryl-CoA + CO2 + NADH  (mitochondria)
   Genes: BCKDHB and TMEM91 and BCKDHA

46. MAR03792, EC 2.6.1.22, 2.6.1.40
   2-methyl-3-oxopropanoate + glutamate <=> AKG + D-3-amino-isobutanoate  (mitochondria)
   Genes: AGXT2 or ABAT
   Evidence: PMID 5773299

47. MAR03765, EC 2.6.1.42, 2.6.1.6
   AKG + leucine => 4-methyl-2-oxopentanoate + glutamate  (mitochondria)
   Genes: BCAT2
   Evidence: PMID 12234469, 12504794, 8938168, 9681479, 974100

48. MAR06421, EC 1.2.4.4
   4-methyl-2-oxopentanoate + H+ + lipoamide => CO2 + S-(3-methylbutanoyl)-dihydrolipoamide  (mitochondria)
   Genes: BCKDHB and TMEM91 and BCKDHA
   Evidence: PMID 11839747, 12387880, 15576032

49. MAR06422, EC 2.3.1.168
   CoA + S-(3-methylbutanoyl)-dihydrolipoamide => dihydrolipoamide + isovaleryl-CoA  (mitochondria)
   Genes: DBT
   Evidence: PMID 1943690

50. MAR03767, EC 1.2.1.25
   4-methyl-2-oxopentanoate + CoA + NAD+ => CO2 + isovaleryl-CoA + NADH  (mitochondria)
   Genes: BCKDHB and TMEM91 and BCKDHA

51. MAR03759, EC 1.2.1.3, 1.2.3.1
   2-methyl-3-oxopropanoate + H2O + NAD+ => 2 H+ + methylmalonate + NADH  (mitochondria)
   Genes: ALDH3A2 or ALDH2 or ALDH1B1 or AOX1 or ALDH9A1 or ALDH7A1
   Evidence: PMID 10947204, 10989432, 1527093, 16683190, 8120000, 8155713, 8634152, 9787093 Closed in the default model.

52. MAR06416, EC 1.2.4.4
   3-methyl-2-oxobutyrate + H+ + lipoamide => CO2 + S-(2-methylpropanoyl)-dihydrolipoamide  (mitochondria)
   Genes: BCKDHB and TMEM91 and BCKDHA
   Evidence: PMID 11839747, 12387880, 15576032

Subsystem: Valine, leucine, and isoleucine metabolism